Glutathione metabolism in Plasmodium vivax
Subsystem of Plasmodium vivax Sal-1_GCF_000002415.2.seed (wupeng1998/PEAR), a genome-scale metabolic model of Plasmodium vivax. It holds 4 reactions and 8 genes.
The model file names no subsystems; reactions are grouped by the subsystem or pathway that their identifiers have in BiGG, VMH, KEGG or MetaCyc, so a group may be only a fragment of its pathway.

reaction | equation | compartment | EC | gene rule | PMID
rxn00650_c0: L-cysteinylglycine dipeptidase | H2O + Cys-Gly <=> Glycine + L-Cysteine | cytosol | 3.4.11.1, 3.4.11.2, 3.4.11.23 | XP_001617047.1 or XP_001613683.1 or XP_001608578.1 or XP_001614465.1 or XP_001615930.1 | -
rxn00350_c0: glutathione gamma-glutamylaminopeptidase | L-Glutamate + Cys-Gly => H2O + GSH | cytosol | 2.3.2.2, 3.4.19.13 | - | -
rxn00205_c0: Glutathione:hydrogen-peroxide oxidoreductase | H2O2 + 2 GSH => 2 H2O + Oxidized glutathione | cytosol | 1.11.1.9 | XP_001616593.1 | -
rxn00086_c0: glutathione:NADP+ oxidoreductase | NADP + 2 GSH <=> NADPH + H+ + Oxidized glutathione | cytosol | 1.6.4.2, 1.8.1.7 | XP_001616762.1 or XP_001614770.1 | -

Genes: XP_001617047.1, XP_001613683.1, XP_001608578.1, XP_001614465.1, XP_001615930.1, XP_001616593.1, XP_001616762.1, XP_001614770.1